Reactions with no subsystem in Komagataella phaffii GS115 (part 56 of 116)
Subsystem of pcSecPichia_NG (edkerk/pcSecYeastSpecies), a genome-scale metabolic model of Komagataella phaffii GS115. It holds 18053 reactions and 849 genes.

11263. PAS_chr1-4_0222 folding into c
   PAS_chr1-4_0222_peptide => PAS_chr1-4_0222_folding  (cytoplasm)

11264. PAS_chr1-4_0222 Misfolding
   PAS_chr1-4_0222_folding => PAS_chr1-4_0222_misfolding  (cytoplasm)

11265. PAS_chr1-4_0222 Misfolding
   PAS_chr1-4_0222_misfolding => PAS_chr1-4_0222_subunit  (cytoplasm)

11266. r_PAS_chr1-4_0222_subunit_degradation
   356 H2O + 356 ATP + PAS_chr1-4_0222_subunit => 356 H+ + 356 Phosphate + 17 L-Glutamine + 19 L-Glutamate + 356 ADP + 9 L-Methionine + 13 L-Serine + 18 L-Alanine + 18 L-Aspartate + 16 Glycine + 9 L-Asparagine + 15 L-Arginine + 4 L-Tryptophan + 10 L-Phenylalanine + 22 L-Lysine + 7 L-Tyrosine + 10 L-Threonine + 3 L-Cysteine + 30 L-Leucine + 6 L-Histidine + 20 L-Valine + 13 L-Proline + 16 L-Isoleucine  (cytoplasm)

11267. PAS_chr1-4_0233_Post_translation_PSTA_sec_RAC_complex
   PAS_chr1-4_0233_peptide => PAS_chr1-4_0233_translocate_1  (cytoplasm)

11268. PAS_chr1-4_0233_Post_translation_PSTA_sec_Ssa1_Ydj1_Snl1_complex
   H2O + ATP + PAS_chr1-4_0233_translocate_1 => H+ + Phosphate + ADP + PAS_chr1-4_0233_translocate_2  (cytoplasm)

11269. PAS_chr1-4_0233_Post_translation_PSTA_sec_SEC61SEC63C_complex
   PAS_chr1-4_0233_translocate_2 => PAS_chr1-4_0233_translocate_3  (cytoplasm)

11270. PAS_chr1-4_0234 folding into c
   PAS_chr1-4_0234_peptide => PAS_chr1-4_0234_folding  (cytoplasm)

11271. PAS_chr1-4_0234 Misfolding
   PAS_chr1-4_0234_folding => PAS_chr1-4_0234_misfolding  (cytoplasm)

11272. PAS_chr1-4_0234 Misfolding
   PAS_chr1-4_0234_misfolding => PAS_chr1-4_0234_subunit  (cytoplasm)

11273. r_PAS_chr1-4_0234_subunit_degradation
   386 H2O + 386 ATP + PAS_chr1-4_0234_subunit => 386 H+ + 386 Phosphate + 11 L-Glutamine + 23 L-Glutamate + 386 ADP + 6 L-Methionine + 19 L-Serine + 19 L-Alanine + 19 L-Aspartate + 22 Glycine + 9 L-Asparagine + 12 L-Arginine + L-Tryptophan + 8 L-Phenylalanine + 23 L-Lysine + 6 L-Tyrosine + 14 L-Threonine + 7 L-Cysteine + 38 L-Leucine + 3 L-Histidine + 24 L-Valine + 15 L-Proline + 19 L-Isoleucine  (cytoplasm)

11274. PAS_chr1-4_0249 folding into c
   PAS_chr1-4_0249_peptide => PAS_chr1-4_0249_folding  (cytoplasm)

11275. PAS_chr1-4_0249 Misfolding
   PAS_chr1-4_0249_folding => PAS_chr1-4_0249_misfolding  (cytoplasm)

11276. PAS_chr1-4_0249 Misfolding
   PAS_chr1-4_0249_misfolding => PAS_chr1-4_0249_subunit  (cytoplasm)

11277. r_PAS_chr1-4_0249_subunit_degradation
   2879 H2O + 2879 ATP + PAS_chr1-4_0249_subunit => 2879 H+ + 2879 Phosphate + 72 L-Glutamine + 162 L-Glutamate + 2879 ADP + 43 L-Methionine + 167 L-Serine + 159 L-Alanine + 125 L-Aspartate + 136 Glycine + 96 L-Asparagine + 125 L-Arginine + 24 L-Tryptophan + 87 L-Phenylalanine + 131 L-Lysine + 72 L-Tyrosine + 112 L-Threonine + 16 L-Cysteine + 202 L-Leucine + 48 L-Histidine + 164 L-Valine + 110 L-Proline + 165 L-Isoleucine  (cytoplasm)

11278. PAS_chr1-4_0253 folding into c
   PAS_chr1-4_0253_peptide => PAS_chr1-4_0253_folding  (cytoplasm)

11279. PAS_chr1-4_0253 Misfolding
   PAS_chr1-4_0253_folding => PAS_chr1-4_0253_misfolding  (cytoplasm)

11280. PAS_chr1-4_0253 Misfolding
   PAS_chr1-4_0253_misfolding => PAS_chr1-4_0253_subunit  (cytoplasm)

11281. r_PAS_chr1-4_0253_subunit_degradation
   711 H2O + 711 ATP + PAS_chr1-4_0253_subunit => 711 H+ + 711 Phosphate + 19 L-Glutamine + 34 L-Glutamate + 711 ADP + 7 L-Methionine + 30 L-Serine + 42 L-Alanine + 39 L-Aspartate + 37 Glycine + 20 L-Asparagine + 36 L-Arginine + 4 L-Tryptophan + 20 L-Phenylalanine + 32 L-Lysine + 20 L-Tyrosine + 28 L-Threonine + L-Cysteine + 54 L-Leucine + 15 L-Histidine + 46 L-Valine + 31 L-Proline + 33 L-Isoleucine  (cytoplasm)

11282. PAS_chr1-4_0264 folding into c
   PAS_chr1-4_0264_peptide => PAS_chr1-4_0264_folding  (cytoplasm)

11283. PAS_chr1-4_0264 Misfolding
   PAS_chr1-4_0264_folding => PAS_chr1-4_0264_misfolding  (cytoplasm)

11284. PAS_chr1-4_0264 Misfolding
   PAS_chr1-4_0264_misfolding => PAS_chr1-4_0264_subunit  (cytoplasm)

11285. r_PAS_chr1-4_0264_subunit_degradation
   734 H2O + 734 ATP + PAS_chr1-4_0264_subunit => 734 H+ + 734 Phosphate + 14 L-Glutamine + 31 L-Glutamate + 734 ADP + 6 L-Methionine + 45 L-Serine + 41 L-Alanine + 36 L-Aspartate + 53 Glycine + 22 L-Asparagine + 19 L-Arginine + 4 L-Tryptophan + 35 L-Phenylalanine + 39 L-Lysine + 18 L-Tyrosine + 36 L-Threonine + 5 L-Cysteine + 49 L-Leucine + 9 L-Histidine + 37 L-Valine + 28 L-Proline + 39 L-Isoleucine  (cytoplasm)

11286. PAS_chr1-4_0274_Post_translation_PSTA_sec_RAC_complex
   PAS_chr1-4_0274_peptide => PAS_chr1-4_0274_translocate_1  (cytoplasm)

11287. PAS_chr1-4_0274_Post_translation_PSTA_sec_Ssa1_Ydj1_Snl1_complex
   H2O + ATP + PAS_chr1-4_0274_translocate_1 => H+ + Phosphate + ADP + PAS_chr1-4_0274_translocate_2  (cytoplasm)

11288. PAS_chr1-4_0274_Post_translation_PSTA_sec_SEC61SEC63C_complex
   PAS_chr1-4_0274_translocate_2 => PAS_chr1-4_0274_translocate_3  (cytoplasm)

11289. PAS_chr1-4_0274_OG_EROG_Pmt2p_Pmt5p_Pmt1p_Pmt6p_Pmt4p_complex ER O-glycosylation
   Dolichyl phosphate D-mannose + PAS_chr1-4_0274 => Dolichyl phosphate + PAS_chr1-4_0274_OG_M1  (endoplasmic reticulum)

11290. PAS_chr1-4_0292 folding into c
   PAS_chr1-4_0292_peptide => PAS_chr1-4_0292_folding  (cytoplasm)

11291. PAS_chr1-4_0292 Misfolding
   PAS_chr1-4_0292_folding => PAS_chr1-4_0292_misfolding  (cytoplasm)

11292. PAS_chr1-4_0292 Misfolding
   PAS_chr1-4_0292_misfolding => PAS_chr1-4_0292_subunit  (cytoplasm)

11293. r_PAS_chr1-4_0292_subunit_degradation
   540 H2O + 540 ATP + PAS_chr1-4_0292_subunit => 540 H+ + 540 Phosphate + 9 L-Glutamine + 25 L-Glutamate + 540 ADP + 6 L-Methionine + 24 L-Serine + 47 L-Alanine + 25 L-Aspartate + 40 Glycine + 21 L-Asparagine + 11 L-Arginine + L-Tryptophan + 21 L-Phenylalanine + 40 L-Lysine + 4 L-Tyrosine + 16 L-Threonine + 43 L-Leucine + 6 L-Histidine + 42 L-Valine + 16 L-Proline + 20 L-Isoleucine  (cytoplasm)

11294. PAS_chr1-4_0293 folding into c
   PAS_chr1-4_0293_peptide => PAS_chr1-4_0293_folding  (cytoplasm)

11295. PAS_chr1-4_0293 Misfolding
   PAS_chr1-4_0293_folding => PAS_chr1-4_0293_misfolding  (cytoplasm)

11296. PAS_chr1-4_0293 Misfolding
   PAS_chr1-4_0293_misfolding => PAS_chr1-4_0293_subunit  (cytoplasm)

11297. r_PAS_chr1-4_0293_subunit_degradation
   461 H2O + 461 ATP + PAS_chr1-4_0293_subunit => 461 H+ + 461 Phosphate + 15 L-Glutamine + 30 L-Glutamate + 461 ADP + 6 L-Methionine + 29 L-Serine + 13 L-Alanine + 35 L-Aspartate + 19 Glycine + 18 L-Asparagine + 14 L-Arginine + 4 L-Tryptophan + 15 L-Phenylalanine + 25 L-Lysine + 9 L-Tyrosine + 12 L-Threonine + 3 L-Cysteine + 46 L-Leucine + 11 L-Histidine + 21 L-Valine + 13 L-Proline + 18 L-Isoleucine  (cytoplasm)

11298. PAS_chr1-4_0295 folding into c
   PAS_chr1-4_0295_peptide => PAS_chr1-4_0295_folding  (cytoplasm)

11299. PAS_chr1-4_0295 Misfolding
   PAS_chr1-4_0295_folding => PAS_chr1-4_0295_misfolding  (cytoplasm)

11300. PAS_chr1-4_0295 Misfolding
   PAS_chr1-4_0295_misfolding => PAS_chr1-4_0295_subunit  (cytoplasm)

11301. r_PAS_chr1-4_0295_subunit_degradation
   2442 H2O + 2442 ATP + PAS_chr1-4_0295_subunit => 2442 H+ + 2442 Phosphate + 78 L-Glutamine + 154 L-Glutamate + 2442 ADP + 33 L-Methionine + 149 L-Serine + 168 L-Alanine + 97 L-Aspartate + 145 Glycine + 75 L-Asparagine + 72 L-Arginine + 21 L-Tryptophan + 65 L-Phenylalanine + 132 L-Lysine + 64 L-Tyrosine + 104 L-Threonine + 15 L-Cysteine + 157 L-Leucine + 27 L-Histidine + 131 L-Valine + 81 L-Proline + 112 L-Isoleucine  (cytoplasm)

11302. PAS_chr1-4_0303 folding into c
   PAS_chr1-4_0303_peptide => PAS_chr1-4_0303_folding  (cytoplasm)

11303. PAS_chr1-4_0303 Misfolding
   PAS_chr1-4_0303_folding => PAS_chr1-4_0303_misfolding  (cytoplasm)

11304. PAS_chr1-4_0303 Misfolding
   PAS_chr1-4_0303_misfolding => PAS_chr1-4_0303_subunit  (cytoplasm)

11305. r_PAS_chr1-4_0303_subunit_degradation
   447 H2O + 447 ATP + PAS_chr1-4_0303_subunit => 447 H+ + 447 Phosphate + 16 L-Glutamine + 30 L-Glutamate + 447 ADP + 10 L-Methionine + 26 L-Serine + 17 L-Alanine + 21 L-Aspartate + 26 Glycine + 10 L-Asparagine + 19 L-Arginine + L-Tryptophan + 9 L-Phenylalanine + 22 L-Lysine + 7 L-Tyrosine + 18 L-Threonine + 8 L-Cysteine + 45 L-Leucine + 7 L-Histidine + 22 L-Valine + 9 L-Proline + 22 L-Isoleucine  (cytoplasm)

11306. PAS_chr1-4_0314 folding into c
   PAS_chr1-4_0314_peptide => PAS_chr1-4_0314_folding  (cytoplasm)

11307. PAS_chr1-4_0314 Misfolding
   PAS_chr1-4_0314_folding => PAS_chr1-4_0314_misfolding  (cytoplasm)

11308. PAS_chr1-4_0314 Misfolding
   PAS_chr1-4_0314_misfolding => PAS_chr1-4_0314_subunit  (cytoplasm)

11309. r_PAS_chr1-4_0314_subunit_degradation
   460 H2O + 460 ATP + PAS_chr1-4_0314_subunit => 460 H+ + 460 Phosphate + 16 L-Glutamine + 28 L-Glutamate + 460 ADP + 9 L-Methionine + 14 L-Serine + 25 L-Alanine + 28 L-Aspartate + 19 Glycine + 13 L-Asparagine + 11 L-Arginine + 5 L-Tryptophan + 21 L-Phenylalanine + 35 L-Lysine + 20 L-Tyrosine + 12 L-Threonine + 5 L-Cysteine + 34 L-Leucine + 5 L-Histidine + 20 L-Valine + 10 L-Proline + 25 L-Isoleucine  (cytoplasm)

11310. PAS_chr1-4_0325_Post_translation_PSTA_sec_RAC_complex
   PAS_chr1-4_0325_peptide => PAS_chr1-4_0325_translocate_1  (cytoplasm)

11311. PAS_chr1-4_0325_Post_translation_PSTA_sec_Ssa1_Ydj1_Snl1_complex
   H2O + ATP + PAS_chr1-4_0325_translocate_1 => H+ + Phosphate + ADP + PAS_chr1-4_0325_translocate_2  (cytoplasm)

11312. PAS_chr1-4_0325_Post_translation_PSTA_sec_SEC61SEC63C_complex
   PAS_chr1-4_0325_translocate_2 => PAS_chr1-4_0325_translocate_3  (cytoplasm)

11313. PAS_chr1-4_0329 folding into c
   PAS_chr1-4_0329_peptide => PAS_chr1-4_0329_folding  (cytoplasm)

11314. PAS_chr1-4_0329 Misfolding
   PAS_chr1-4_0329_folding => PAS_chr1-4_0329_misfolding  (cytoplasm)

11315. PAS_chr1-4_0329 Misfolding
   PAS_chr1-4_0329_misfolding => PAS_chr1-4_0329_subunit  (cytoplasm)

11316. r_PAS_chr1-4_0329_subunit_degradation
   184 H2O + 184 ATP + PAS_chr1-4_0329_subunit => 184 H+ + 184 Phosphate + 4 L-Glutamine + 5 L-Glutamate + 184 ADP + 2 L-Methionine + 6 L-Serine + 6 L-Alanine + 12 L-Aspartate + 8 Glycine + 6 L-Asparagine + 5 L-Arginine + 2 L-Tryptophan + 9 L-Phenylalanine + 11 L-Lysine + 6 L-Tyrosine + 12 L-Threonine + 2 L-Cysteine + 9 L-Leucine + 5 L-Histidine + 9 L-Valine + 11 L-Proline + 13 L-Isoleucine  (cytoplasm)

11317. PAS_chr1-4_0338 folding into c
   PAS_chr1-4_0338_peptide => PAS_chr1-4_0338_folding  (cytoplasm)

11318. PAS_chr1-4_0338 Misfolding
   PAS_chr1-4_0338_folding => PAS_chr1-4_0338_misfolding  (cytoplasm)

11319. PAS_chr1-4_0338 Misfolding
   PAS_chr1-4_0338_misfolding => PAS_chr1-4_0338_subunit  (cytoplasm)

11320. r_PAS_chr1-4_0338_subunit_degradation
   713 H2O + 713 ATP + PAS_chr1-4_0338_subunit => 713 H+ + 713 Phosphate + 30 L-Glutamine + 38 L-Glutamate + 713 ADP + 11 L-Methionine + 36 L-Serine + 57 L-Alanine + 39 L-Aspartate + 35 Glycine + 13 L-Asparagine + 20 L-Arginine + 11 L-Tryptophan + 20 L-Phenylalanine + 47 L-Lysine + 22 L-Tyrosine + 32 L-Threonine + 3 L-Cysteine + 43 L-Leucine + 14 L-Histidine + 26 L-Valine + 21 L-Proline + 32 L-Isoleucine  (cytoplasm)

11321. PAS_chr1-4_0367_Post_translation_PSTA_sec_RAC_complex
   PAS_chr1-4_0367_peptide => PAS_chr1-4_0367_translocate_1  (cytoplasm)

11322. PAS_chr1-4_0367_Post_translation_PSTA_sec_Ssa1_Ydj1_Snl1_complex
   H2O + ATP + PAS_chr1-4_0367_translocate_1 => H+ + Phosphate + ADP + PAS_chr1-4_0367_translocate_2  (cytoplasm)

11323. PAS_chr1-4_0367_Post_translation_PSTA_sec_SEC61SEC63C_complex
   PAS_chr1-4_0367_translocate_2 => PAS_chr1-4_0367_translocate_3  (cytoplasm)

11324. PAS_chr1-4_0380 folding into c
   PAS_chr1-4_0380_peptide => PAS_chr1-4_0380_folding  (cytoplasm)

11325. PAS_chr1-4_0380 Misfolding
   PAS_chr1-4_0380_folding => PAS_chr1-4_0380_misfolding  (cytoplasm)

11326. PAS_chr1-4_0380 Misfolding
   PAS_chr1-4_0380_misfolding => PAS_chr1-4_0380_subunit  (cytoplasm)

11327. r_PAS_chr1-4_0380_subunit_degradation
   1319 H2O + 1319 ATP + PAS_chr1-4_0380_subunit => 1319 H+ + 1319 Phosphate + 60 L-Glutamine + 63 L-Glutamate + 1319 ADP + 25 L-Methionine + 107 L-Serine + 59 L-Alanine + 53 L-Aspartate + 42 Glycine + 69 L-Asparagine + 47 L-Arginine + 5 L-Tryptophan + 41 L-Phenylalanine + 64 L-Lysine + 32 L-Tyrosine + 47 L-Threonine + 11 L-Cysteine + 115 L-Leucine + 29 L-Histidine + 56 L-Valine + 34 L-Proline + 57 L-Isoleucine  (cytoplasm)

11328. PAS_chr1-4_0381_Post_translation_PSTA_sec_RAC_complex
   PAS_chr1-4_0381_peptide => PAS_chr1-4_0381_translocate_1  (cytoplasm)

11329. PAS_chr1-4_0381_Post_translation_PSTA_sec_Ssa1_Ydj1_Snl1_complex
   H2O + ATP + PAS_chr1-4_0381_translocate_1 => H+ + Phosphate + ADP + PAS_chr1-4_0381_translocate_2  (cytoplasm)

11330. PAS_chr1-4_0381_Post_translation_PSTA_sec_SEC61SEC63C_complex
   PAS_chr1-4_0381_translocate_2 => PAS_chr1-4_0381_translocate_3  (cytoplasm)

11331. PAS_chr1-4_0381_OG_EROG_Pmt2p_Pmt5p_Pmt1p_Pmt6p_Pmt4p_complex ER O-glycosylation
   Dolichyl phosphate D-mannose + PAS_chr1-4_0381 => Dolichyl phosphate + PAS_chr1-4_0381_OG_M1  (endoplasmic reticulum)

11332. PAS_chr1-4_0390 folding into c
   PAS_chr1-4_0390_peptide => PAS_chr1-4_0390_folding  (cytoplasm)

11333. PAS_chr1-4_0390 Misfolding
   PAS_chr1-4_0390_folding => PAS_chr1-4_0390_misfolding  (cytoplasm)

11334. PAS_chr1-4_0390 Misfolding
   PAS_chr1-4_0390_misfolding => PAS_chr1-4_0390_subunit  (cytoplasm)

11335. r_PAS_chr1-4_0390_subunit_degradation
   743 H2O + 743 ATP + PAS_chr1-4_0390_subunit => 743 H+ + 743 Phosphate + 19 L-Glutamine + 44 L-Glutamate + 743 ADP + 10 L-Methionine + 47 L-Serine + 22 L-Alanine + 32 L-Aspartate + 30 Glycine + 29 L-Asparagine + 27 L-Arginine + 9 L-Tryptophan + 18 L-Phenylalanine + 47 L-Lysine + 29 L-Tyrosine + 42 L-Threonine + 6 L-Cysteine + 56 L-Leucine + 16 L-Histidine + 36 L-Valine + 19 L-Proline + 35 L-Isoleucine  (cytoplasm)

11336. PAS_chr1-4_0392 folding into c
   PAS_chr1-4_0392_peptide => PAS_chr1-4_0392_folding  (cytoplasm)

11337. PAS_chr1-4_0392 Misfolding
   PAS_chr1-4_0392_folding => PAS_chr1-4_0392_misfolding  (cytoplasm)

11338. PAS_chr1-4_0392 Misfolding
   PAS_chr1-4_0392_misfolding => PAS_chr1-4_0392_subunit  (cytoplasm)

11339. r_PAS_chr1-4_0392_subunit_degradation
   292 H2O + 292 ATP + PAS_chr1-4_0392_subunit => 292 H+ + 292 Phosphate + 15 L-Glutamine + 15 L-Glutamate + 292 ADP + 4 L-Methionine + 19 L-Serine + 13 L-Alanine + 11 L-Aspartate + 17 Glycine + 3 L-Asparagine + 10 L-Arginine + 3 L-Tryptophan + 11 L-Phenylalanine + 10 L-Lysine + L-Tyrosine + 13 L-Threonine + 3 L-Cysteine + 27 L-Leucine + 4 L-Histidine + 16 L-Valine + 11 L-Proline + 20 L-Isoleucine  (cytoplasm)

11340. PAS_chr1-4_0393 folding into c
   PAS_chr1-4_0393_peptide => PAS_chr1-4_0393_folding  (cytoplasm)

11341. PAS_chr1-4_0393 Misfolding
   PAS_chr1-4_0393_folding => PAS_chr1-4_0393_misfolding  (cytoplasm)

11342. PAS_chr1-4_0393 Misfolding
   PAS_chr1-4_0393_misfolding => PAS_chr1-4_0393_subunit  (cytoplasm)

11343. r_PAS_chr1-4_0393_subunit_degradation
   384 H2O + 384 ATP + PAS_chr1-4_0393_subunit => 384 H+ + 384 Phosphate + 7 L-Glutamine + 25 L-Glutamate + 384 ADP + 11 L-Methionine + 15 L-Serine + 33 L-Alanine + 17 L-Aspartate + 25 Glycine + 7 L-Asparagine + 11 L-Arginine + L-Tryptophan + 12 L-Phenylalanine + 24 L-Lysine + 5 L-Tyrosine + 11 L-Threonine + 7 L-Cysteine + 24 L-Leucine + 5 L-Histidine + 27 L-Valine + 10 L-Proline + 20 L-Isoleucine  (cytoplasm)

11344. PAS_chr1-4_0394_Post_translation_PSTA_sec_RAC_complex
   PAS_chr1-4_0394_peptide => PAS_chr1-4_0394_translocate_1  (cytoplasm)

11345. PAS_chr1-4_0394_Post_translation_PSTA_sec_Ssa1_Ydj1_Snl1_complex
   H2O + ATP + PAS_chr1-4_0394_translocate_1 => H+ + Phosphate + ADP + PAS_chr1-4_0394_translocate_2  (cytoplasm)

11346. PAS_chr1-4_0394_Post_translation_PSTA_sec_SEC61SEC63C_complex
   PAS_chr1-4_0394_translocate_2 => PAS_chr1-4_0394_translocate_3  (cytoplasm)

11347. PAS_chr1-4_0394_OG_EROG_Pmt2p_Pmt5p_Pmt1p_Pmt6p_Pmt4p_complex ER O-glycosylation
   2 Dolichyl phosphate D-mannose + PAS_chr1-4_0394 => 2 Dolichyl phosphate + PAS_chr1-4_0394_OG_M1  (endoplasmic reticulum)

11348. PAS_chr1-4_0417_Post_translation_PSTA_sec_RAC_complex
   PAS_chr1-4_0417_peptide => PAS_chr1-4_0417_translocate_1  (cytoplasm)

11349. PAS_chr1-4_0417_Post_translation_PSTA_sec_Ssa1_Ydj1_Snl1_complex
   H2O + ATP + PAS_chr1-4_0417_translocate_1 => H+ + Phosphate + ADP + PAS_chr1-4_0417_translocate_2  (cytoplasm)

11350. PAS_chr1-4_0417_Post_translation_PSTA_sec_SEC61SEC63C_complex
   PAS_chr1-4_0417_translocate_2 => PAS_chr1-4_0417_translocate_3  (cytoplasm)

11351. PAS_chr1-4_0426_Post_translation_PSTA_sec_RAC_complex
   PAS_chr1-4_0426_peptide => PAS_chr1-4_0426_translocate_1  (cytoplasm)

11352. PAS_chr1-4_0426_Post_translation_PSTA_sec_Ssa1_Ydj1_Snl1_complex
   H2O + ATP + PAS_chr1-4_0426_translocate_1 => H+ + Phosphate + ADP + PAS_chr1-4_0426_translocate_2  (cytoplasm)

11353. PAS_chr1-4_0426_Post_translation_PSTA_sec_SEC61SEC63C_complex
   PAS_chr1-4_0426_translocate_2 => PAS_chr1-4_0426_translocate_3  (cytoplasm)

11354. PAS_chr1-4_0429 folding into c
   PAS_chr1-4_0429_peptide => PAS_chr1-4_0429_folding  (cytoplasm)

11355. PAS_chr1-4_0429 Misfolding
   PAS_chr1-4_0429_folding => PAS_chr1-4_0429_misfolding  (cytoplasm)

11356. PAS_chr1-4_0429 Misfolding
   PAS_chr1-4_0429_misfolding => PAS_chr1-4_0429_subunit  (cytoplasm)

11357. r_PAS_chr1-4_0429_subunit_degradation
   366 H2O + 366 ATP + PAS_chr1-4_0429_subunit => 366 H+ + 366 Phosphate + 11 L-Glutamine + 24 L-Glutamate + 366 ADP + 8 L-Methionine + 18 L-Serine + 15 L-Alanine + 20 L-Aspartate + 11 Glycine + 18 L-Asparagine + 7 L-Arginine + 6 L-Tryptophan + 13 L-Phenylalanine + 25 L-Lysine + 7 L-Tyrosine + 18 L-Threonine + 6 L-Cysteine + 29 L-Leucine + 8 L-Histidine + 12 L-Valine + 11 L-Proline + 16 L-Isoleucine  (cytoplasm)

11358. PAS_chr1-4_0441_Post_translation_PSTA_sec_RAC_complex
   PAS_chr1-4_0441_peptide => PAS_chr1-4_0441_translocate_1  (cytoplasm)

11359. PAS_chr1-4_0441_Post_translation_PSTA_sec_Ssa1_Ydj1_Snl1_complex
   H2O + ATP + PAS_chr1-4_0441_translocate_1 => H+ + Phosphate + ADP + PAS_chr1-4_0441_translocate_2  (cytoplasm)

11360. PAS_chr1-4_0441_Post_translation_PSTA_sec_SEC61SEC63C_complex
   PAS_chr1-4_0441_translocate_2 => PAS_chr1-4_0441_translocate_3  (cytoplasm)

11361. PAS_chr1-4_0447 folding into c
   PAS_chr1-4_0447_peptide => PAS_chr1-4_0447_folding  (cytoplasm)

11362. PAS_chr1-4_0447 Misfolding
   PAS_chr1-4_0447_folding => PAS_chr1-4_0447_misfolding  (cytoplasm)

11363. PAS_chr1-4_0447 Misfolding
   PAS_chr1-4_0447_misfolding => PAS_chr1-4_0447_subunit  (cytoplasm)

11364. r_PAS_chr1-4_0447_subunit_degradation
   616 H2O + 616 ATP + PAS_chr1-4_0447_subunit => 616 H+ + 616 Phosphate + 19 L-Glutamine + 28 L-Glutamate + 616 ADP + 10 L-Methionine + 55 L-Serine + 25 L-Alanine + 18 L-Aspartate + 31 Glycine + 23 L-Asparagine + 20 L-Arginine + 5 L-Tryptophan + 20 L-Phenylalanine + 22 L-Lysine + 14 L-Tyrosine + 25 L-Threonine + 11 L-Cysteine + 48 L-Leucine + 10 L-Histidine + 37 L-Valine + 19 L-Proline + 35 L-Isoleucine  (cytoplasm)

11365. PAS_chr1-4_0448_Post_translation_PSTA_sec_RAC_complex
   PAS_chr1-4_0448_peptide => PAS_chr1-4_0448_translocate_1  (cytoplasm)

11366. PAS_chr1-4_0448_Post_translation_PSTA_sec_Ssa1_Ydj1_Snl1_complex
   H2O + ATP + PAS_chr1-4_0448_translocate_1 => H+ + Phosphate + ADP + PAS_chr1-4_0448_translocate_2  (cytoplasm)

11367. PAS_chr1-4_0448_Post_translation_PSTA_sec_SEC61SEC63C_complex
   PAS_chr1-4_0448_translocate_2 => PAS_chr1-4_0448_translocate_3  (cytoplasm)

11368. PAS_chr1-4_0450 folding into c
   PAS_chr1-4_0450_peptide => PAS_chr1-4_0450_folding  (cytoplasm)

11369. PAS_chr1-4_0450 Misfolding
   PAS_chr1-4_0450_folding => PAS_chr1-4_0450_misfolding  (cytoplasm)

11370. PAS_chr1-4_0450 Misfolding
   PAS_chr1-4_0450_misfolding => PAS_chr1-4_0450_subunit  (cytoplasm)

11371. r_PAS_chr1-4_0450_subunit_degradation
   395 H2O + 395 ATP + PAS_chr1-4_0450_subunit => 395 H+ + 395 Phosphate + 9 L-Glutamine + 27 L-Glutamate + 395 ADP + 4 L-Methionine + 19 L-Serine + 26 L-Alanine + 19 L-Aspartate + 17 Glycine + 16 L-Asparagine + 7 L-Arginine + 5 L-Tryptophan + 11 L-Phenylalanine + 31 L-Lysine + 11 L-Tyrosine + 14 L-Threonine + L-Cysteine + 28 L-Leucine + 4 L-Histidine + 22 L-Valine + 9 L-Proline + 25 L-Isoleucine  (cytoplasm)

11372. PAS_chr1-4_0463 folding into c
   PAS_chr1-4_0463_peptide => PAS_chr1-4_0463_folding  (cytoplasm)

11373. PAS_chr1-4_0463 Misfolding
   PAS_chr1-4_0463_folding => PAS_chr1-4_0463_misfolding  (cytoplasm)

11374. PAS_chr1-4_0463 Misfolding
   PAS_chr1-4_0463_misfolding => PAS_chr1-4_0463_subunit  (cytoplasm)

11375. r_PAS_chr1-4_0463_subunit_degradation
   598 H2O + 598 ATP + PAS_chr1-4_0463_subunit => 598 H+ + 598 Phosphate + 24 L-Glutamine + 50 L-Glutamate + 598 ADP + 6 L-Methionine + 24 L-Serine + 28 L-Alanine + 24 L-Aspartate + 27 Glycine + 23 L-Asparagine + 21 L-Arginine + 6 L-Tryptophan + 20 L-Phenylalanine + 45 L-Lysine + 18 L-Tyrosine + 14 L-Threonine + 9 L-Cysteine + 39 L-Leucine + 8 L-Histidine + 30 L-Valine + 19 L-Proline + 26 L-Isoleucine  (cytoplasm)

11376. PAS_chr1-4_0470_Post_translation_PSTA_sec_RAC_complex
   PAS_chr1-4_0470_peptide => PAS_chr1-4_0470_translocate_1  (cytoplasm)

11377. PAS_chr1-4_0470_Post_translation_PSTA_sec_Ssa1_Ydj1_Snl1_complex
   H2O + ATP + PAS_chr1-4_0470_translocate_1 => H+ + Phosphate + ADP + PAS_chr1-4_0470_translocate_2  (cytoplasm)

11378. PAS_chr1-4_0470_Post_translation_PSTA_sec_SEC61SEC63C_complex
   PAS_chr1-4_0470_translocate_2 => PAS_chr1-4_0470_translocate_3  (cytoplasm)

11379. PAS_chr1-4_0475_Post_translation_PSTA_sec_RAC_complex
   PAS_chr1-4_0475_peptide => PAS_chr1-4_0475_translocate_1  (cytoplasm)

11380. PAS_chr1-4_0475_Post_translation_PSTA_sec_Ssa1_Ydj1_Snl1_complex
   H2O + ATP + PAS_chr1-4_0475_translocate_1 => H+ + Phosphate + ADP + PAS_chr1-4_0475_translocate_2  (cytoplasm)

11381. PAS_chr1-4_0475_Post_translation_PSTA_sec_SEC61SEC63C_complex
   PAS_chr1-4_0475_translocate_2 => PAS_chr1-4_0475_translocate_3  (cytoplasm)

11382. PAS_chr1-4_0479_Post_translation_PSTA_sec_RAC_complex
   PAS_chr1-4_0479_peptide => PAS_chr1-4_0479_translocate_1  (cytoplasm)

11383. PAS_chr1-4_0479_Post_translation_PSTA_sec_Ssa1_Ydj1_Snl1_complex
   H2O + ATP + PAS_chr1-4_0479_translocate_1 => H+ + Phosphate + ADP + PAS_chr1-4_0479_translocate_2  (cytoplasm)

11384. PAS_chr1-4_0479_Post_translation_PSTA_sec_SEC61SEC63C_complex
   PAS_chr1-4_0479_translocate_2 => PAS_chr1-4_0479_translocate_3  (cytoplasm)

11385. PAS_chr1-4_0489 folding into c
   PAS_chr1-4_0489_peptide => PAS_chr1-4_0489_folding  (cytoplasm)

11386. PAS_chr1-4_0489 Misfolding
   PAS_chr1-4_0489_folding => PAS_chr1-4_0489_misfolding  (cytoplasm)

11387. PAS_chr1-4_0489 Misfolding
   PAS_chr1-4_0489_misfolding => PAS_chr1-4_0489_subunit  (cytoplasm)

11388. r_PAS_chr1-4_0489_subunit_degradation
   512 H2O + 512 ATP + PAS_chr1-4_0489_subunit => 512 H+ + 512 Phosphate + 13 L-Glutamine + 25 L-Glutamate + 512 ADP + 5 L-Methionine + 38 L-Serine + 37 L-Alanine + 18 L-Aspartate + 31 Glycine + 17 L-Asparagine + 14 L-Arginine + 2 L-Tryptophan + 16 L-Phenylalanine + 20 L-Lysine + 14 L-Tyrosine + 25 L-Threonine + L-Cysteine + 37 L-Leucine + 14 L-Histidine + 29 L-Valine + 15 L-Proline + 24 L-Isoleucine  (cytoplasm)

11389. PAS_chr1-4_0496 folding into c
   PAS_chr1-4_0496_peptide => PAS_chr1-4_0496_folding  (cytoplasm)

11390. PAS_chr1-4_0496 Misfolding
   PAS_chr1-4_0496_folding => PAS_chr1-4_0496_misfolding  (cytoplasm)

11391. PAS_chr1-4_0496 Misfolding
   PAS_chr1-4_0496_misfolding => PAS_chr1-4_0496_subunit  (cytoplasm)

11392. r_PAS_chr1-4_0496_subunit_degradation
   642 H2O + 642 ATP + PAS_chr1-4_0496_subunit => 642 H+ + 642 Phosphate + 26 L-Glutamine + 42 L-Glutamate + 642 ADP + 6 L-Methionine + 41 L-Serine + 26 L-Alanine + 23 L-Aspartate + 31 Glycine + 32 L-Asparagine + 20 L-Arginine + 6 L-Tryptophan + 25 L-Phenylalanine + 33 L-Lysine + 17 L-Tyrosine + 22 L-Threonine + 4 L-Cysteine + 55 L-Leucine + 6 L-Histidine + 33 L-Valine + 21 L-Proline + 26 L-Isoleucine  (cytoplasm)

11393. PAS_chr1-4_0519 folding into c
   PAS_chr1-4_0519_peptide => PAS_chr1-4_0519_folding  (cytoplasm)

11394. PAS_chr1-4_0519 Misfolding
   PAS_chr1-4_0519_folding => PAS_chr1-4_0519_misfolding  (cytoplasm)

11395. PAS_chr1-4_0519 Misfolding
   PAS_chr1-4_0519_misfolding => PAS_chr1-4_0519_subunit  (cytoplasm)

11396. r_PAS_chr1-4_0519_subunit_degradation
   661 H2O + 661 ATP + PAS_chr1-4_0519_subunit => 661 H+ + 661 Phosphate + 25 L-Glutamine + 65 L-Glutamate + 661 ADP + 9 L-Methionine + 44 L-Serine + 35 L-Alanine + 39 L-Aspartate + 10 Glycine + 39 L-Asparagine + 26 L-Arginine + 5 L-Tryptophan + 18 L-Phenylalanine + 46 L-Lysine + 19 L-Tyrosine + 23 L-Threonine + 5 L-Cysteine + 37 L-Leucine + 12 L-Histidine + 15 L-Valine + 21 L-Proline + 17 L-Isoleucine  (cytoplasm)

11397. PAS_chr1-4_0524 folding into c
   PAS_chr1-4_0524_peptide => PAS_chr1-4_0524_folding  (cytoplasm)

11398. PAS_chr1-4_0524 Misfolding
   PAS_chr1-4_0524_folding => PAS_chr1-4_0524_misfolding  (cytoplasm)

11399. PAS_chr1-4_0524 Misfolding
   PAS_chr1-4_0524_misfolding => PAS_chr1-4_0524_subunit  (cytoplasm)

11400. r_PAS_chr1-4_0524_subunit_degradation
   618 H2O + 618 ATP + PAS_chr1-4_0524_subunit => 618 H+ + 618 Phosphate + 18 L-Glutamine + 33 L-Glutamate + 618 ADP + 7 L-Methionine + 36 L-Serine + 26 L-Alanine + 28 L-Aspartate + 31 Glycine + 25 L-Asparagine + 12 L-Arginine + 6 L-Tryptophan + 23 L-Phenylalanine + 32 L-Lysine + 16 L-Tyrosine + 35 L-Threonine + 9 L-Cysteine + 47 L-Leucine + 17 L-Histidine + 29 L-Valine + 16 L-Proline + 31 L-Isoleucine  (cytoplasm)

11401. PAS_chr1-4_0534 folding into c
   PAS_chr1-4_0534_peptide => PAS_chr1-4_0534_folding  (cytoplasm)

11402. PAS_chr1-4_0534 Misfolding
   PAS_chr1-4_0534_folding => PAS_chr1-4_0534_misfolding  (cytoplasm)

11403. PAS_chr1-4_0534 Misfolding
   PAS_chr1-4_0534_misfolding => PAS_chr1-4_0534_subunit  (cytoplasm)

11404. r_PAS_chr1-4_0534_subunit_degradation
   1144 H2O + 1144 ATP + PAS_chr1-4_0534_subunit => 1144 H+ + 1144 Phosphate + 24 L-Glutamine + 57 L-Glutamate + 1144 ADP + 26 L-Methionine + 59 L-Serine + 48 L-Alanine + 61 L-Aspartate + 58 Glycine + 38 L-Asparagine + 32 L-Arginine + 20 L-Tryptophan + 34 L-Phenylalanine + 76 L-Lysine + 26 L-Tyrosine + 49 L-Threonine + 11 L-Cysteine + 76 L-Leucine + 19 L-Histidine + 63 L-Valine + 49 L-Proline + 55 L-Isoleucine  (cytoplasm)

11405. PAS_chr1-4_0545 folding into c
   PAS_chr1-4_0545_peptide => PAS_chr1-4_0545_folding  (cytoplasm)

11406. PAS_chr1-4_0545 Misfolding
   PAS_chr1-4_0545_folding => PAS_chr1-4_0545_misfolding  (cytoplasm)

11407. PAS_chr1-4_0545 Misfolding
   PAS_chr1-4_0545_misfolding => PAS_chr1-4_0545_subunit  (cytoplasm)

11408. r_PAS_chr1-4_0545_subunit_degradation
   534 H2O + 534 ATP + PAS_chr1-4_0545_subunit => 534 H+ + 534 Phosphate + 18 L-Glutamine + 14 L-Glutamate + 534 ADP + 5 L-Methionine + 31 L-Serine + 31 L-Alanine + 33 L-Aspartate + 24 Glycine + 26 L-Asparagine + 19 L-Arginine + 3 L-Tryptophan + 15 L-Phenylalanine + 23 L-Lysine + 16 L-Tyrosine + 27 L-Threonine + 6 L-Cysteine + 35 L-Leucine + 4 L-Histidine + 29 L-Valine + 16 L-Proline + 37 L-Isoleucine  (cytoplasm)

11409. PAS_chr1-4_0551 folding into c
   PAS_chr1-4_0551_peptide => PAS_chr1-4_0551_folding  (cytoplasm)

11410. PAS_chr1-4_0551 Misfolding
   PAS_chr1-4_0551_folding => PAS_chr1-4_0551_misfolding  (cytoplasm)

11411. PAS_chr1-4_0551 Misfolding
   PAS_chr1-4_0551_misfolding => PAS_chr1-4_0551_subunit  (cytoplasm)

11412. r_PAS_chr1-4_0551_subunit_degradation
   1752 H2O + 1752 ATP + PAS_chr1-4_0551_subunit => 1752 H+ + 1752 Phosphate + 53 L-Glutamine + 86 L-Glutamate + 1752 ADP + 29 L-Methionine + 126 L-Serine + 98 L-Alanine + 85 L-Aspartate + 111 Glycine + 67 L-Asparagine + 61 L-Arginine + 16 L-Tryptophan + 55 L-Phenylalanine + 62 L-Lysine + 33 L-Tyrosine + 62 L-Threonine + 15 L-Cysteine + 132 L-Leucine + 21 L-Histidine + 92 L-Valine + 63 L-Proline + 82 L-Isoleucine  (cytoplasm)

11413. PAS_chr1-4_0561 folding into c
   PAS_chr1-4_0561_peptide => PAS_chr1-4_0561_folding  (cytoplasm)

11414. PAS_chr1-4_0561 Misfolding
   PAS_chr1-4_0561_folding => PAS_chr1-4_0561_misfolding  (cytoplasm)

11415. PAS_chr1-4_0561 Misfolding
   PAS_chr1-4_0561_misfolding => PAS_chr1-4_0561_subunit  (cytoplasm)

11416. r_PAS_chr1-4_0561_subunit_degradation
   644 H2O + 644 ATP + PAS_chr1-4_0561_subunit => 644 H+ + 644 Phosphate + 22 L-Glutamine + 39 L-Glutamate + 644 ADP + 10 L-Methionine + 24 L-Serine + 36 L-Alanine + 28 L-Aspartate + 38 Glycine + 18 L-Asparagine + 20 L-Arginine + 3 L-Tryptophan + 21 L-Phenylalanine + 36 L-Lysine + 19 L-Tyrosine + 26 L-Threonine + 6 L-Cysteine + 53 L-Leucine + 9 L-Histidine + 28 L-Valine + 27 L-Proline + 34 L-Isoleucine  (cytoplasm)

11417. PAS_chr1-4_0566 folding into c
   PAS_chr1-4_0566_peptide => PAS_chr1-4_0566_folding  (cytoplasm)

11418. PAS_chr1-4_0566 Misfolding
   PAS_chr1-4_0566_folding => PAS_chr1-4_0566_misfolding  (cytoplasm)

11419. PAS_chr1-4_0566 Misfolding
   PAS_chr1-4_0566_misfolding => PAS_chr1-4_0566_subunit  (cytoplasm)

11420. r_PAS_chr1-4_0566_subunit_degradation
   495 H2O + 495 ATP + PAS_chr1-4_0566_subunit => 495 H+ + 495 Phosphate + 14 L-Glutamine + 21 L-Glutamate + 495 ADP + 10 L-Methionine + 33 L-Serine + 15 L-Alanine + 17 L-Aspartate + 21 Glycine + 24 L-Asparagine + 8 L-Arginine + 3 L-Tryptophan + 22 L-Phenylalanine + 22 L-Lysine + 17 L-Tyrosine + 20 L-Threonine + 7 L-Cysteine + 42 L-Leucine + 18 L-Histidine + 21 L-Valine + 18 L-Proline + 29 L-Isoleucine  (cytoplasm)

11421. PAS_chr1-4_0579 folding into c
   PAS_chr1-4_0579_peptide => PAS_chr1-4_0579_folding  (cytoplasm)

11422. PAS_chr1-4_0579 Misfolding
   PAS_chr1-4_0579_folding => PAS_chr1-4_0579_misfolding  (cytoplasm)

11423. PAS_chr1-4_0579 Misfolding
   PAS_chr1-4_0579_misfolding => PAS_chr1-4_0579_subunit  (cytoplasm)

11424. r_PAS_chr1-4_0579_subunit_degradation
   570 H2O + 570 ATP + PAS_chr1-4_0579_subunit => 570 H+ + 570 Phosphate + 11 L-Glutamine + 27 L-Glutamate + 570 ADP + 8 L-Methionine + 30 L-Serine + 20 L-Alanine + 33 L-Aspartate + 38 Glycine + 18 L-Asparagine + 25 L-Arginine + 6 L-Tryptophan + 18 L-Phenylalanine + 20 L-Lysine + 19 L-Tyrosine + 33 L-Threonine + 5 L-Cysteine + 46 L-Leucine + 10 L-Histidine + 29 L-Valine + 20 L-Proline + 24 L-Isoleucine  (cytoplasm)

11425. PAS_chr1-4_0598 folding into c
   PAS_chr1-4_0598_peptide => PAS_chr1-4_0598_folding  (cytoplasm)

11426. PAS_chr1-4_0598 Misfolding
   PAS_chr1-4_0598_folding => PAS_chr1-4_0598_misfolding  (cytoplasm)

11427. PAS_chr1-4_0598 Misfolding
   PAS_chr1-4_0598_misfolding => PAS_chr1-4_0598_subunit  (cytoplasm)

11428. r_PAS_chr1-4_0598_subunit_degradation
   936 H2O + 936 ATP + PAS_chr1-4_0598_subunit => 936 H+ + 936 Phosphate + 18 L-Glutamine + 49 L-Glutamate + 936 ADP + 15 L-Methionine + 35 L-Serine + 43 L-Alanine + 60 L-Aspartate + 41 Glycine + 38 L-Asparagine + 32 L-Arginine + 12 L-Tryptophan + 36 L-Phenylalanine + 72 L-Lysine + 24 L-Tyrosine + 40 L-Threonine + 4 L-Cysteine + 55 L-Leucine + 14 L-Histidine + 53 L-Valine + 25 L-Proline + 55 L-Isoleucine  (cytoplasm)

11429. PAS_chr1-4_0601_Post_translation_PSTA_sec_RAC_complex
   PAS_chr1-4_0601_peptide => PAS_chr1-4_0601_translocate_1  (cytoplasm)

11430. PAS_chr1-4_0601_Post_translation_PSTA_sec_Ssa1_Ydj1_Snl1_complex
   H2O + ATP + PAS_chr1-4_0601_translocate_1 => H+ + Phosphate + ADP + PAS_chr1-4_0601_translocate_2  (cytoplasm)

11431. PAS_chr1-4_0601_Post_translation_PSTA_sec_SEC61SEC63C_complex
   PAS_chr1-4_0601_translocate_2 => PAS_chr1-4_0601_translocate_3  (cytoplasm)

11432. PAS_chr1-4_0604 folding into c
   PAS_chr1-4_0604_peptide => PAS_chr1-4_0604_folding  (cytoplasm)

11433. PAS_chr1-4_0604 Misfolding
   PAS_chr1-4_0604_folding => PAS_chr1-4_0604_misfolding  (cytoplasm)

11434. PAS_chr1-4_0604 Misfolding
   PAS_chr1-4_0604_misfolding => PAS_chr1-4_0604_subunit  (cytoplasm)

11435. r_PAS_chr1-4_0604_subunit_degradation
   453 H2O + 453 ATP + PAS_chr1-4_0604_subunit => 453 H+ + 453 Phosphate + 14 L-Glutamine + 14 L-Glutamate + 453 ADP + 4 L-Methionine + 16 L-Serine + 36 L-Alanine + 22 L-Aspartate + 28 Glycine + 15 L-Asparagine + 11 L-Arginine + 5 L-Tryptophan + 17 L-Phenylalanine + 25 L-Lysine + 11 L-Tyrosine + 24 L-Threonine + L-Cysteine + 30 L-Leucine + 8 L-Histidine + 36 L-Valine + 16 L-Proline + 17 L-Isoleucine  (cytoplasm)

11436. PAS_chr1-4_0608 folding into c
   PAS_chr1-4_0608_peptide => PAS_chr1-4_0608_folding  (cytoplasm)

11437. PAS_chr1-4_0608 Misfolding
   PAS_chr1-4_0608_folding => PAS_chr1-4_0608_misfolding  (cytoplasm)

11438. PAS_chr1-4_0608 Misfolding
   PAS_chr1-4_0608_misfolding => PAS_chr1-4_0608_subunit  (cytoplasm)

11439. r_PAS_chr1-4_0608_subunit_degradation
   626 H2O + 626 ATP + PAS_chr1-4_0608_subunit => 626 H+ + 626 Phosphate + 16 L-Glutamine + 38 L-Glutamate + 626 ADP + 10 L-Methionine + 35 L-Serine + 35 L-Alanine + 27 L-Aspartate + 32 Glycine + 13 L-Asparagine + 16 L-Arginine + 6 L-Tryptophan + 34 L-Phenylalanine + 37 L-Lysine + 16 L-Tyrosine + 22 L-Threonine + 2 L-Cysteine + 49 L-Leucine + 8 L-Histidine + 24 L-Valine + 36 L-Proline + 27 L-Isoleucine  (cytoplasm)

11440. PAS_chr1-4_0617_Post_translation_PSTA_sec_RAC_complex
   PAS_chr1-4_0617_peptide => PAS_chr1-4_0617_translocate_1  (cytoplasm)

11441. PAS_chr1-4_0617_Post_translation_PSTA_sec_Ssa1_Ydj1_Snl1_complex
   H2O + ATP + PAS_chr1-4_0617_translocate_1 => H+ + Phosphate + ADP + PAS_chr1-4_0617_translocate_2  (cytoplasm)

11442. PAS_chr1-4_0617_Post_translation_PSTA_sec_SEC61SEC63C_complex
   PAS_chr1-4_0617_translocate_2 => PAS_chr1-4_0617_translocate_3  (cytoplasm)

11443. PAS_chr1-4_0619_Post_translation_PSTA_sec_RAC_complex
   PAS_chr1-4_0619_peptide => PAS_chr1-4_0619_translocate_1  (cytoplasm)

11444. PAS_chr1-4_0619_Post_translation_PSTA_sec_Ssa1_Ydj1_Snl1_complex
   H2O + ATP + PAS_chr1-4_0619_translocate_1 => H+ + Phosphate + ADP + PAS_chr1-4_0619_translocate_2  (cytoplasm)

11445. PAS_chr1-4_0619_Post_translation_PSTA_sec_SEC61SEC63C_complex
   PAS_chr1-4_0619_translocate_2 => PAS_chr1-4_0619_translocate_3  (cytoplasm)

11446. PAS_chr1-4_0644 folding into c
   PAS_chr1-4_0644_peptide => PAS_chr1-4_0644_folding  (cytoplasm)

11447. PAS_chr1-4_0644 Misfolding
   PAS_chr1-4_0644_folding => PAS_chr1-4_0644_misfolding  (cytoplasm)

11448. PAS_chr1-4_0644 Misfolding
   PAS_chr1-4_0644_misfolding => PAS_chr1-4_0644_subunit  (cytoplasm)

11449. r_PAS_chr1-4_0644_subunit_degradation
   891 H2O + 891 ATP + PAS_chr1-4_0644_subunit => 891 H+ + 891 Phosphate + 36 L-Glutamine + 41 L-Glutamate + 891 ADP + 11 L-Methionine + 52 L-Serine + 36 L-Alanine + 42 L-Aspartate + 35 Glycine + 44 L-Asparagine + 25 L-Arginine + 25 L-Phenylalanine + 58 L-Lysine + 17 L-Tyrosine + 40 L-Threonine + 5 L-Cysteine + 69 L-Leucine + 12 L-Histidine + 40 L-Valine + 34 L-Proline + 65 L-Isoleucine  (cytoplasm)

11450. sec_Vps1p_Chc1p_Clc1p_complex_formation
   PAS_chr1-4_0644_folding + PAS_chr1-4_0158_folding + PAS_chr1-4_0546_folding => sec_Vps1p_Chc1p_Clc1p_complex  (cytoplasm)

11451. PAS_chr1-4_0659 folding into c
   PAS_chr1-4_0659_peptide => PAS_chr1-4_0659_folding  (cytoplasm)

11452. PAS_chr1-4_0659 Misfolding
   PAS_chr1-4_0659_folding => PAS_chr1-4_0659_misfolding  (cytoplasm)

11453. PAS_chr1-4_0659 Misfolding
   PAS_chr1-4_0659_misfolding => PAS_chr1-4_0659_subunit  (cytoplasm)

11454. r_PAS_chr1-4_0659_subunit_degradation
   221 H2O + 221 ATP + PAS_chr1-4_0659_subunit => 221 H+ + 221 Phosphate + L-Glutamine + 8 L-Glutamate + 221 ADP + 2 L-Methionine + 10 L-Serine + 20 L-Alanine + 11 L-Aspartate + 14 Glycine + 4 L-Asparagine + 3 L-Arginine + 2 L-Tryptophan + 8 L-Phenylalanine + 12 L-Lysine + 5 L-Tyrosine + 12 L-Threonine + 2 L-Cysteine + 11 L-Leucine + L-Histidine + 22 L-Valine + 12 L-Proline + 11 L-Isoleucine  (cytoplasm)

11455. PAS_chr1-4_0669 folding into c
   PAS_chr1-4_0669_peptide => PAS_chr1-4_0669_folding  (cytoplasm)

11456. PAS_chr1-4_0669 Misfolding
   PAS_chr1-4_0669_folding => PAS_chr1-4_0669_misfolding  (cytoplasm)

11457. PAS_chr1-4_0669 Misfolding
   PAS_chr1-4_0669_misfolding => PAS_chr1-4_0669_subunit  (cytoplasm)

11458. r_PAS_chr1-4_0669_subunit_degradation
   245 H2O + 245 ATP + PAS_chr1-4_0669_subunit => 245 H+ + 245 Phosphate + 5 L-Glutamine + 11 L-Glutamate + 245 ADP + 5 L-Methionine + 16 L-Serine + 5 L-Alanine + 15 L-Aspartate + 10 Glycine + 6 L-Asparagine + 8 L-Arginine + L-Tryptophan + 6 L-Phenylalanine + 16 L-Lysine + 8 L-Tyrosine + 12 L-Threonine + 4 L-Cysteine + 17 L-Leucine + 7 L-Histidine + 8 L-Valine + 10 L-Proline + 20 L-Isoleucine  (cytoplasm)

11459. PAS_chr1-4_0673_Post_translation_PSTA_sec_RAC_complex
   PAS_chr1-4_0673_peptide => PAS_chr1-4_0673_translocate_1  (cytoplasm)

11460. PAS_chr1-4_0673_Post_translation_PSTA_sec_Ssa1_Ydj1_Snl1_complex
   H2O + ATP + PAS_chr1-4_0673_translocate_1 => H+ + Phosphate + ADP + PAS_chr1-4_0673_translocate_2  (cytoplasm)

11461. PAS_chr1-4_0673_Post_translation_PSTA_sec_SEC61SEC63C_complex
   PAS_chr1-4_0673_translocate_2 => PAS_chr1-4_0673_translocate_3  (cytoplasm)

11462. PAS_chr1-4_0685_Post_translation_PSTA_sec_RAC_complex
   PAS_chr1-4_0685_peptide => PAS_chr1-4_0685_translocate_1  (cytoplasm)

11463. PAS_chr1-4_0685_Post_translation_PSTA_sec_Ssa1_Ydj1_Snl1_complex
   H2O + ATP + PAS_chr1-4_0685_translocate_1 => H+ + Phosphate + ADP + PAS_chr1-4_0685_translocate_2  (cytoplasm)

11464. PAS_chr1-4_0685_Post_translation_PSTA_sec_SEC61SEC63C_complex
   PAS_chr1-4_0685_translocate_2 => PAS_chr1-4_0685_translocate_3  (cytoplasm)

11465. PAS_chr1-4_0696_Post_translation_PSTA_sec_RAC_complex
   PAS_chr1-4_0696_peptide => PAS_chr1-4_0696_translocate_1  (cytoplasm)

11466. PAS_chr1-4_0696_Post_translation_PSTA_sec_Ssa1_Ydj1_Snl1_complex
   H2O + ATP + PAS_chr1-4_0696_translocate_1 => H+ + Phosphate + ADP + PAS_chr1-4_0696_translocate_2  (cytoplasm)

11467. PAS_chr1-4_0696_Post_translation_PSTA_sec_SEC61SEC63C_complex
   PAS_chr1-4_0696_translocate_2 => PAS_chr1-4_0696_translocate_3  (cytoplasm)

11468. PAS_chr1-4_0697 folding into c
   PAS_chr1-4_0697_peptide => PAS_chr1-4_0697_folding  (cytoplasm)

11469. PAS_chr1-4_0697 Misfolding
   PAS_chr1-4_0697_folding => PAS_chr1-4_0697_misfolding  (cytoplasm)